Exchange/demand reaction in Acinetobacter baumannii AB0057
Subsystem of AGORA 1.03 Acinetobacter baumannii AB0057, a genome-scale metabolic model of Acinetobacter baumannii AB0057. It holds 176 reactions and 107 genes.

reaction | equation | compartment | EC | gene rule | PMID
Demand for ATP, Cytosolic | ATP + H2O => ADP + H+ + phosphate | cytosol | - | - | -
DNA replication | => DNA replication | cytosol | - | g.1744.peg.3397 and g.1744.peg.3085 and g.1744.peg.1129 and g.1744.peg.2408 and unknown genes and g.1744.peg.1236 and g.1744.peg.3268 and g.1744.peg.1891 and g.1744.peg.3280 and (g.1744.peg.3525 or g.1744.peg.1000) and g.1744.peg.2113 and unknown genes and g.1744.peg.3551 and g.1744.peg.845 and (g.1744.peg.1574 or g.1744.peg.3473) and unknown gene and g.1744.peg.3001 and g.1744.peg.945 and unknown gene and g.1744.peg.1152 and (g.1744.peg.2263 or g.1744.peg.3210) | -
Protein biosynthesis | => Protein biosynthesis | cytosol | - | g.1744.peg.2582 and g.1744.peg.3049 and g.1744.peg.3665 and g.1744.peg.2934 and g.1744.peg.2460 and g.1744.peg.2129 and (g.1744.peg.1592 or g.1744.peg.3425) and g.1744.peg.2569 and g.1744.peg.2940 and g.1744.peg.2711 and g.1744.peg.2810 and g.1744.peg.529 and unknown gene and g.1744.peg.3604 and g.1744.peg.2470 and g.1744.peg.2958 and g.1744.peg.3079 and g.1744.peg.2295 and g.1744.peg.2353 and g.1744.peg.3052 and g.1744.peg.2831 and g.1744.peg.2228 and g.1744.peg.1603 and g.1744.peg.2081 and g.1744.peg.2426 and g.1744.peg.2517 and g.1744.peg.2134 and g.1744.peg.2594 and g.1744.peg.3401 and g.1744.peg.3088 and g.1744.peg.3264 and g.1744.peg.975 and g.1744.peg.2194 and g.1744.peg.2418 and g.1744.peg.2847 and g.1744.peg.2037 and g.1744.peg.2258 and g.1744.peg.3493 and g.1744.peg.2294 and g.1744.peg.2063 and g.1744.peg.2005 and g.1744.peg.2314 and g.1744.peg.2976 and g.1744.peg.2722 and g.1744.peg.2792 and g.1744.peg.2695 and g.1744.peg.1742 and g.1744.peg.882 and g.1744.peg.2311 and g.1744.peg.3700 and g.1744.peg.2853 and g.1744.peg.133 and g.1744.peg.2148 and g.1744.peg.3282 and g.1744.peg.2704 and g.1744.peg.2266 and g.1744.peg.2848 and g.1744.peg.120 and g.1744.peg.2495 and unknown gene and g.1744.peg.3427 and g.1744.peg.2906 and g.1744.peg.3567 and g.1744.peg.3464 and g.1744.peg.1588 and g.1744.peg.2666 and g.1744.peg.285 and g.1744.peg.3532 and g.1744.peg.2346 and g.1744.peg.3388 and g.1744.peg.3089 and g.1744.peg.1879 and g.1744.peg.1056 and g.1744.peg.2550 and g.1744.peg.2365 and g.1744.peg.2667 and g.1744.peg.2222 | -
RNA transcription | => RNA transcription | cytosol | - | unknown gene and g.1744.peg.2603 and g.1744.peg.3691 and g.1744.peg.2184 and g.1744.peg.2453 and g.1744.peg.2709 and g.1744.peg.2818 and unknown gene and g.1744.peg.1764 and g.1744.peg.2786 and g.1744.peg.2455 and g.1744.peg.2962 and g.1744.peg.2511 | -
Boundary reactions, cytosol, leaves the system: 5-Methylthio-D-ribose; L-homocysteine.
Boundary reactions, cytosol, both ways: 4,5-dihydroxy-2,3-pentanedione; Produced biomass.
Boundary reactions, extracellular space, both ways: 1,2-Diacyl-sn-glycerol (dioctadecanoyl, n-C18:0); meso-2,6-Diaminoheptanedioate; 2-Demethylmenaquinone 8; 2-Hydroxyphenylacetate; 2-Oxobutanoate; L-dopa; 3-methyl-2-oxopentanoate; 4-Aminobutanoate; 4-Aminobenzoate; (4-hydroxyphenyl)acetaldehyde; 4-hydroxyphenylacetate; 5-hydroxy-L-tryptophan; Malonate; L-cysteate(1-); L-kynurenine; acetate; acetoacetate; acetaldehyde; N-acetyl-D-glucosamine; Adenosine; D-alanine; L-alanine; L-alanyl-L-aspartate; L-alanyl-L-glutamine; L-alanyl-L-glutamate; L-alanylglycine; L-alanyl-L-histidine; L-alanyl-L-leucine; L-alanyl-L-threonine; Allantoin; Arbutin; L-argininium(1+); L-asparagine; L-aspartate(1-); (R)-3-hydroxybutyrate; butyrate; butanesulfonate; calcium(2+); Cadmium; L-cysteinylglycine; Choline; chorismate; Chloride; carbon dioxide; Co2+; cytosine; Cu2+; Cyanate; L-cysteine; Cytidine; 2-deoxyadenosine; dopaminium(1+); etha; ethanesulfonate; ethanol; Fe2+; Fe3+; Ferrichrome; Formate; D-Fructose; Fumarate; D-Galactarate; D-Galactonate; galactitol; D-Glucosamine; glycolaldehyde; D-glucose; D-glucarate(2-); L-glutamine; L-glutamate(1-); Glycine; Glycyl-L-asparagine; Glycyl-L-aspartate; glycine betaine; Glycerol; glycolate; Gly-Cys; Glycyl-L-glutamine; Glycyl-L-glutamate; Glycylleucine; Glycyl-L-methionine; Glycylphenylalanine; Glycylproline; Glycyl-L-tyrosine; Reduced glutathione; Guanine; proton; Water; Hydrogen sulfide; Hexadecanoate (n-C16:0); hexanesulfonate; Hg2+; L-histidine; histamium; Hypoxanthine; L-isoleucine; indole-3-acetate; Inosine; Isethionic acid; potassium; (R)-lactate; (S)-lactate; L-leucine; L-lysinium(1+); (S)-malate(2-); Maltose; D-Mannose; D-Methionine; L-methionine; L-methionyl-L-alanine; L-methionine-R-sulfoxide; L-Methionine Sulfoxide; magnesium; Mn2+; D-Mannitol; 3-(n-Morpholino)Propanesulfonic Acid; Menaquinone 8; methanesulfonate; Sodium; Nicotinate; Nicotinamide; Ammonium; Nitrite; Nitrate; O2; octadecanoate (n-C18:0); octadecenoate (n-C18:1); Ornithine; phenylacetate; Lead; L-phenylalanine; Protoheme; keto-phenylpyruvate; hydrogenphosphate; propionate; Diphosphate; L-proline; Pyridoxamine; Pyridoxal; Pyridoxine; Ubiquinone-8; Salicin; D-glucitol; D-serine; L-serine; Siroheme; sulfate; Spermidine; serotonin(1+); Succinate.
Boundary reactions, extracellular space, both ways: Sucrose; sulfoacetate; Taurine; Thiamin; L-threonine; Thymidine; Trehalose; L-tryptophan; tryptaminium; thiosulfate(2-); tetradecanoate (n-C14:0); tyraminium; L-tyrosine; uracil; Uridine; L-valine; Xanthine; Zinc.